Squalene and cholesterol synthesis in Streptococcus pneumoniae GA16121
Subsystem of AGORA2 Streptococcus pneumoniae GA16121, a genome-scale metabolic model of Streptococcus pneumoniae GA16121, version 2.01. It holds 5 reactions and 5 genes.

1. Hydroxymethylglutaryl CoA synthase (HMGCOAS), EC 2.3.3.10
   CoA + H+ + Hydroxymethylglutaryl-CoA <=> Acetoacetyl-CoA + Acetyl-CoA + H2O  (cytosol)
   Genes: SPAR38_RS11645

2. Mevalonate Kinase (ATP) Cytosol (MEVK1c)
   ATP + (R)-mevalonate => (R)-5-phosphonatomevalonate(3-) + ADP + H+  (cytosol)
   Genes: SPAR38_RS05440

3. Phosphomevalonate Kinase, Cytosol (PMEVKc)
   (R)-5-phosphonatomevalonate(3-) + ATP => (R)-5-Diphosphomevalonate + ADP  (cytosol)
   Genes: SPAR38_RS05450

4. Diphosphomevalonate Decarboxylase, Cytosol (DPMVDc)
   (R)-5-Diphosphomevalonate + ATP => ADP + CO2 + Isopentenyl diphosphate + phosphate  (cytosol)
   Genes: SPAR38_RS05445

5. Isopentenyl-Diphosphate D-Isomerase (IPDDI), EC 5.3.3.2
   Isopentenyl diphosphate <=> Dimethylallyl diphosphate  (cytosol)
   Genes: SPAR38_RS05455

Genes: SPAR38_RS05445, SPAR38_RS11645, SPAR38_RS05455, SPAR38_RS05440, SPAR38_RS05450